De Novo Triacylglycerol Biosynthesis TG(20:4(5Z,8Z,11Z,14Z)/20:5(5Z,8Z,11Z,14Z,17Z)/22:5(7Z,10Z,13Z,16Z,19Z)) (SMP0024953, PW025828)

Organism: Homo sapiens
Category: Metabolic

Steps
1. NADH + Dihydroxyacetone phosphate + Hydrogen Ion => NAD + Glycerol 3-phosphate; catalyst: Glycerol-3-phosphate dehydrogenase [NAD(+)], cytoplasmic (GPD1)
2. Arachidonyl-CoA + Glycerol 3-phosphate => Coenzyme A + LPA(20:4(5Z,8Z,11Z,14Z)/0:0); catalyst: Glycerol-3-phosphate acyltransferase 1, mitochondrial (GPAM)
3. Eicosapentaenoyl-CoA + LPA(20:4(5Z,8Z,11Z,14Z)/0:0) => Coenzyme A + PA(20:4(5Z,8Z,11Z,14Z)/20:5(5Z,8Z,11Z,14Z,17Z)); catalyst: 1-acyl-sn-glycerol-3-phosphate acyltransferase alpha (AGPAT1)
4. Water + PA(20:4(5Z,8Z,11Z,14Z)/20:5(5Z,8Z,11Z,14Z,17Z)) => DG(20:4(5Z,8Z,11Z,14Z)/20:5(5Z,8Z,11Z,14Z,17Z)/0:0) + Phosphate; catalyst: Phosphatidate phosphatase LPIN1 (LPIN1)
5. Clupanodonoyl-CoA + DG(20:4(5Z,8Z,11Z,14Z)/20:5(5Z,8Z,11Z,14Z,17Z)/0:0) => Coenzyme A + TG(20:4(5Z,8Z,11Z,14Z)/20:5(5Z,8Z,11Z,14Z,17Z)/22:5(7Z,10Z,13Z,16Z,19Z)); catalyst: Diacylglycerol O-acyltransferase 1 (DGAT1)

Linked pathways
Glycolysis via Dihydroxyacetone phosphate

Proteins
Glycerol-3-phosphate acyltransferase 1, mitochondrial (GPAM, Q9HCL2); Glycerol-3-phosphate dehydrogenase [NAD(+)], cytoplasmic (GPD1, P21695); 1-acyl-sn-glycerol-3-phosphate acyltransferase alpha (AGPAT1, Q99943); Diacylglycerol O-acyltransferase 1 (DGAT1, O75907); Phosphatidate phosphatase LPIN1 (LPIN1, Q14693)

Metabolites
Arachidonyl-CoA; Clupanodonoyl-CoA; Coenzyme A; DG(20:4(5Z,8Z,11Z,14Z)/20:5(5Z,8Z,11Z,14Z,17Z)/0:0); Dihydroxyacetone phosphate; Eicosapentaenoyl-CoA; Glycerol 3-phosphate; Hydrogen Ion; LPA(20:4(5Z,8Z,11Z,14Z)/0:0); NAD; NADH; PA(20:4(5Z,8Z,11Z,14Z)/20:5(5Z,8Z,11Z,14Z,17Z)); Phosphate; TG(20:4(5Z,8Z,11Z,14Z)/20:5(5Z,8Z,11Z,14Z,17Z)/22:5(7Z,10Z,13Z,16Z,19Z)); Water

Description
A triglyceride (TG, triacylglycerol, TAG, or triacylglyceride) is an ester derived from glycerol and three fatty acids. Triglycerides are the main constituents of body fat in humans and other animals, as well as vegetable fat. They are also present in the blood to enable the bidirectional transference of adipose fat and blood glucose from the liver, and are a major component of human skin oils. (Wikipedia) De novo biosynthesis of triglycerides is also known as the phosphatidic acid pathway, and it is mainly associated with the liver and adipose tissue. All membrane-localized enzymes are coloured dark green in the image. First, dihydroxyacetone phosphate (or glycerone phosphate) from glycolysis is used by the cytosolic enzyme glycerol-3-phosphate dehydrogenase [NAD(+)] to synthesize sn-glycerol 3-phosphate. Second, the mitochondrial outer membrane enzyme glycerol-3-phosphate acyltransferase esterifies an acyl-group to the sn-1 position of sn-glycerol 3-phosphate to form 1-acyl-sn-glycerol 3-phosphate (lysophosphatidic acid or LPA). The next three steps are localized to the endoplasmic reticulum membrane. The enzyme 1-acyl-sn-glycerol-3-phosphate acyltransferase converts LPA into phosphatidic acid (1,2-diacyl-sn-glycerol 3-phosphate) by esterifying an acyl-group to the sn-2 position of the glycerol backbone. Next, magnesium-dependent phosphatidate phosphatase catalyzes the conversion of phosphatidic acid into diacylglycerol. Last, the enzyme diacylglycerol O-acyltransferase synthesizes triacylglycerol from diacylglycerol and a fatty acyl-CoA.

References
PMID 18238778, PMID 21873652, PMID 16214399, PMID 8944226, PMID 24549054, PMID 7772607, PMID 14702039, PMID 17974005